L-tryptophan biosynthesis in an organism or community that the file does not name
Subsystem of Muricauda_eckloniae (AuReMe/HoloInteract), a genome-scale metabolic model of an organism or community that the file does not name. It holds 4 reactions and 6 genes.
The model file names no subsystems; reactions are grouped by the subsystem or pathway that their identifiers have in BiGG, VMH, KEGG or MetaCyc, so a group may be only a fragment of its pathway.

- chorismate + L-glutamine -> H+ + anthranilate + L-glutamate + pyruvate in the cytosol. Chorismate pyruvate-lyase (amino-accepting), encoded by (BSI__Clin_U_DA1__k141_33122_68) or (BSI__Clin_U_DA1__k141_33122_70) or (BSI__Clin_U_DA1__k141_33122_71).
- anthranilate + 5-phospho-α-D-ribose 1-diphosphate -> N-(5-phosphoribosyl)-anthranilate + diphosphate in the cytosol. N-(5-Phospho-D-ribosyl)anthranilate:pyrophosphate, encoded by BSI__Clin_U_DA1__k141_33122_68.
- N-(5-phosphoribosyl)-anthranilate -> 1-(2-carboxyphenylamino)-1-deoxy-D-ribulose 5-phosphate in the cytosol. N-(5-Phospho-beta-D-ribosyl)anthranilate ketol-isomerase, encoded by (BSI__Clin_U_DA1__k141_33122_65) or (BSI__Clin_U_DA1__k141_33122_66).
- H+ + 1-(2-carboxyphenylamino)-1-deoxy-D-ribulose 5-phosphate -> (1S,2R)-1-C-(indol-3-yl)glycerol 3-phosphate + CO2 + H2O in the cytosol. 1-(2-Carboxyphenylamino)-1-deoxy-D-ribulose-5-phosphate, encoded by BSI__Clin_U_DA1__k141_33122_67.